Fatty acid metabolism - Anguilla anguilla (European eel) (part 1 of 2)
KEGG pathway aang01212
Organism: Anguilla anguilla (European eel) (Eukaryotes > Animals > Fishes > other Teleostei)
Derived from the reference map by orthology, which does not show that the pathway is active here.
Class: Pathway map

[Fatty acid biosynthesis, elongation (module M00083, complete in this genome)]
1) Acetyl-[acyl-carrier protein] + Malonyl-[acyl-carrier protein] => Acetoacetyl-[acp]. Acetyl-[acyl-carrier protein] + Malonyl-[acyl-carrier protein] <=> Acetoacetyl-[acp] + CO2 + Acyl-carrier protein (R04355, EC 2.3.1.179, 2.3.1.85). Catalysed by fatty acid synthase, animal type: fasn (118221028); 3-oxoacyl-[acyl-carrier-protein] synthase II: oxsm (118234409).
2) Acetoacetyl-[acp] => (3R)-3-Hydroxybutanoyl-[acyl-carrier protein]. (3R)-3-Hydroxybutanoyl-[acyl-carrier protein] + NADP+ <=> Acetoacetyl-[acp] + NADPH + H+ (R04533, EC 2.3.1.85, 1.1.1.-). Catalysed by fatty acid synthase, animal type: fasn; carbonyl reductase 4 / 3-oxoacyl-[acyl-carrier protein] reductase beta subunit: cbr4 (118226032).
3) (3R)-3-Hydroxybutanoyl-[acyl-carrier protein] => But-2-enoyl-[acyl-carrier protein]. (3R)-3-Hydroxybutanoyl-[acyl-carrier protein] <=> But-2-enoyl-[acyl-carrier protein] + H2O (R04428, EC 2.3.1.85, 4.2.1.-). Catalysed by fatty acid synthase, animal type: fasn; 3-hydroxyacyl-thioester dehydratase, animal type: 118208575.
4) But-2-enoyl-[acyl-carrier protein] => Butyryl-[acp]. Butyryl-[acp] + NADP+ <=> But-2-enoyl-[acyl-carrier protein] + NADPH + H+ (R04430, EC 2.3.1.85, 1.3.1.-). Catalysed by fatty acid synthase, animal type: fasn; mitochondrial enoyl-[acyl-carrier protein] reductase / trans-2-enoyl-CoA reductase: mecr (118225610), 118230390.
5) Butyryl-[acp] + Malonyl-[acyl-carrier protein] => 3-Oxohexanoyl-[acp]. Butyryl-[acp] + Malonyl-[acyl-carrier protein] <=> 3-Oxohexanoyl-[acp] + CO2 + Acyl-carrier protein (R04952, EC 2.3.1.179, 2.3.1.85). Catalysed by fatty acid synthase, animal type: fasn; 3-oxoacyl-[acyl-carrier-protein] synthase II: oxsm.
6) 3-Oxohexanoyl-[acp] => (3R)-3-Hydroxyhexanoyl-[acyl-carrier protein]. (3R)-3-Hydroxyhexanoyl-[acyl-carrier protein] + NADP+ <=> 3-Oxohexanoyl-[acp] + NADPH + H+ (R04953, EC 2.3.1.85, 1.1.1.-). Catalysed by fatty acid synthase, animal type: fasn; carbonyl reductase 4 / 3-oxoacyl-[acyl-carrier protein] reductase beta subunit: cbr4.
7) (3R)-3-Hydroxyhexanoyl-[acyl-carrier protein] => trans-Hex-2-enoyl-[acp]. (3R)-3-Hydroxyhexanoyl-[acyl-carrier protein] <=> trans-Hex-2-enoyl-[acp] + H2O (R04954, EC 2.3.1.85, 4.2.1.-). Catalysed by fatty acid synthase, animal type: fasn; 3-hydroxyacyl-thioester dehydratase, animal type: 118208575.
8) trans-Hex-2-enoyl-[acp] => Hexanoyl-[acp]. Hexanoyl-[acp] + NADP+ <=> trans-Hex-2-enoyl-[acp] + NADPH + H+ (R04956, EC 2.3.1.85, 1.3.1.-). Catalysed by fatty acid synthase, animal type: fasn; mitochondrial enoyl-[acyl-carrier protein] reductase / trans-2-enoyl-CoA reductase: mecr, 118230390.
9) Hexanoyl-[acp] + Malonyl-[acyl-carrier protein] => 3-Oxooctanoyl-[acp]. Hexanoyl-[acp] + Malonyl-[acyl-carrier protein] <=> 3-Oxooctanoyl-[acp] + CO2 + Acyl-carrier protein (R04957, EC 2.3.1.179, 2.3.1.85). Catalysed by fatty acid synthase, animal type: fasn; 3-oxoacyl-[acyl-carrier-protein] synthase II: oxsm.
10) 3-Oxooctanoyl-[acp] => (3R)-3-Hydroxyoctanoyl-[acyl-carrier protein]. (3R)-3-Hydroxyoctanoyl-[acyl-carrier protein] + NADP+ <=> 3-Oxooctanoyl-[acp] + NADPH + H+ (R04536, EC 2.3.1.85, 1.1.1.-). Catalysed by fatty acid synthase, animal type: fasn; carbonyl reductase 4 / 3-oxoacyl-[acyl-carrier protein] reductase beta subunit: cbr4.
11) (3R)-3-Hydroxyoctanoyl-[acyl-carrier protein] => trans-Oct-2-enoyl-[acp]. (3R)-3-Hydroxyoctanoyl-[acyl-carrier protein] <=> trans-Oct-2-enoyl-[acp] + H2O (R04537, EC 2.3.1.85, 4.2.1.-). Catalysed by fatty acid synthase, animal type: fasn; 3-hydroxyacyl-thioester dehydratase, animal type: 118208575.
12) trans-Oct-2-enoyl-[acp] => Octanoyl-[acp]. Octanoyl-[acp] + NADP+ <=> trans-Oct-2-enoyl-[acp] + NADPH + H+ (R04959, EC 2.3.1.85, 1.3.1.-). Catalysed by fatty acid synthase, animal type: fasn; mitochondrial enoyl-[acyl-carrier protein] reductase / trans-2-enoyl-CoA reductase: mecr, 118230390.
13) Octanoyl-[acp] + Malonyl-[acyl-carrier protein] => 3-Oxodecanoyl-[acp]. Octanoyl-[acp] + Malonyl-[acyl-carrier protein] <=> 3-Oxodecanoyl-[acp] + CO2 + Acyl-carrier protein (R04960, EC 2.3.1.179, 2.3.1.85). Catalysed by fatty acid synthase, animal type: fasn; 3-oxoacyl-[acyl-carrier-protein] synthase II: oxsm.
14) 3-Oxodecanoyl-[acp] => (3R)-3-Hydroxydecanoyl-[acyl-carrier protein]. (3R)-3-Hydroxydecanoyl-[acyl-carrier protein] + NADP+ <=> 3-Oxodecanoyl-[acp] + NADPH (R04534, EC 2.3.1.85, 1.1.1.-). Catalysed by fatty acid synthase, animal type: fasn; carbonyl reductase 4 / 3-oxoacyl-[acyl-carrier protein] reductase beta subunit: cbr4.
15) (3R)-3-Hydroxydecanoyl-[acyl-carrier protein] => trans-Dec-2-enoyl-[acp]. (3R)-3-Hydroxydecanoyl-[acyl-carrier protein] <=> trans-Dec-2-enoyl-[acp] + H2O (R04535, EC 2.3.1.85, 4.2.1.-). Catalysed by fatty acid synthase, animal type: fasn; 3-hydroxyacyl-thioester dehydratase, animal type: 118208575.
16) trans-Dec-2-enoyl-[acp] => Decanoyl-[acp]. Decanoyl-[acp] + NADP+ <=> trans-Dec-2-enoyl-[acp] + NADPH + H+ (R04962, EC 2.3.1.85, 1.3.1.-). Catalysed by fatty acid synthase, animal type: fasn; mitochondrial enoyl-[acyl-carrier protein] reductase / trans-2-enoyl-CoA reductase: mecr, 118230390.
17) Decanoyl-[acp] + Malonyl-[acyl-carrier protein] => 3-Oxododecanoyl-[acp]. Decanoyl-[acp] + Malonyl-[acyl-carrier protein] <=> 3-Oxododecanoyl-[acp] + CO2 + Acyl-carrier protein (R04963, EC 2.3.1.179, 2.3.1.85). Catalysed by fatty acid synthase, animal type: fasn; 3-oxoacyl-[acyl-carrier-protein] synthase II: oxsm.
18) 3-Oxododecanoyl-[acp] => (3R)-3-Hydroxydodecanoyl-[acyl-carrier protein]. (3R)-3-Hydroxydodecanoyl-[acyl-carrier protein] + NADP+ <=> 3-Oxododecanoyl-[acp] + NADPH + H+ (R04964, EC 2.3.1.85, 1.1.1.-). Catalysed by fatty acid synthase, animal type: fasn; carbonyl reductase 4 / 3-oxoacyl-[acyl-carrier protein] reductase beta subunit: cbr4.
19) (3R)-3-Hydroxydodecanoyl-[acyl-carrier protein] => trans-Dodec-2-enoyl-[acp]. (3R)-3-Hydroxydodecanoyl-[acyl-carrier protein] <=> trans-Dodec-2-enoyl-[acp] + H2O (R04965, EC 2.3.1.85, 4.2.1.-). Catalysed by fatty acid synthase, animal type: fasn; 3-hydroxyacyl-thioester dehydratase, animal type: 118208575.
20) trans-Dodec-2-enoyl-[acp] => Dodecanoyl-[acyl-carrier protein]. Dodecanoyl-[acyl-carrier protein] + NADP+ <=> trans-Dodec-2-enoyl-[acp] + NADPH + H+ (R04725, EC 2.3.1.85, 1.3.1.-). Catalysed by fatty acid synthase, animal type: fasn; mitochondrial enoyl-[acyl-carrier protein] reductase / trans-2-enoyl-CoA reductase: mecr, 118230390.
21) Dodecanoyl-[acyl-carrier protein] + Malonyl-[acyl-carrier protein] => 3-Oxotetradecanoyl-[acp]. Dodecanoyl-[acyl-carrier protein] + Malonyl-[acyl-carrier protein] <=> 3-Oxotetradecanoyl-[acp] + CO2 + Acyl-carrier protein (R04726, EC 2.3.1.179, 2.3.1.85). Catalysed by fatty acid synthase, animal type: fasn; 3-oxoacyl-[acyl-carrier-protein] synthase II: oxsm.
22) 3-Oxotetradecanoyl-[acp] => (3R)-3-Hydroxytetradecanoyl-[acyl-carrier protein]. (3R)-3-Hydroxytetradecanoyl-[acyl-carrier protein] + NADP+ <=> 3-Oxotetradecanoyl-[acp] + NADPH + H+ (R04566, EC 2.3.1.85, 1.1.1.-). Catalysed by fatty acid synthase, animal type: fasn; carbonyl reductase 4 / 3-oxoacyl-[acyl-carrier protein] reductase beta subunit: cbr4.
23) (3R)-3-Hydroxytetradecanoyl-[acyl-carrier protein] => trans-Tetradec-2-enoyl-[acp]. (3R)-3-Hydroxytetradecanoyl-[acyl-carrier protein] <=> trans-Tetradec-2-enoyl-[acp] + H2O (R04568, EC 2.3.1.85, 4.2.1.-). Catalysed by fatty acid synthase, animal type: fasn; 3-hydroxyacyl-thioester dehydratase, animal type: 118208575.
24) trans-Tetradec-2-enoyl-[acp] => Tetradecanoyl-[acp]. Tetradecanoyl-[acp] + NADP+ <=> trans-Tetradec-2-enoyl-[acp] + NADPH + H+ (R04967, EC 2.3.1.85, 1.3.1.-). Catalysed by fatty acid synthase, animal type: fasn; mitochondrial enoyl-[acyl-carrier protein] reductase / trans-2-enoyl-CoA reductase: mecr, 118230390.
25) Tetradecanoyl-[acp] + Malonyl-[acyl-carrier protein] => 3-Oxohexadecanoyl-[acp]. Tetradecanoyl-[acp] + Malonyl-[acyl-carrier protein] <=> 3-Oxohexadecanoyl-[acp] + CO2 + Acyl-carrier protein (R04968, EC 2.3.1.179, 2.3.1.85). Catalysed by fatty acid synthase, animal type: fasn; 3-oxoacyl-[acyl-carrier-protein] synthase II: oxsm.
26) 3-Oxohexadecanoyl-[acp] => (3R)-3-Hydroxypalmitoyl-[acyl-carrier protein]. (3R)-3-Hydroxypalmitoyl-[acyl-carrier protein] + NADP+ <=> 3-Oxohexadecanoyl-[acp] + NADPH + H+ (R04543, EC 2.3.1.85, 1.1.1.-). Catalysed by fatty acid synthase, animal type: fasn; carbonyl reductase 4 / 3-oxoacyl-[acyl-carrier protein] reductase beta subunit: cbr4.
27) (3R)-3-Hydroxypalmitoyl-[acyl-carrier protein] => trans-Hexadec-2-enoyl-[acp]. (3R)-3-Hydroxypalmitoyl-[acyl-carrier protein] <=> trans-Hexadec-2-enoyl-[acp] + H2O (R04544, EC 2.3.1.85, 4.2.1.-). Catalysed by fatty acid synthase, animal type: fasn; 3-hydroxyacyl-thioester dehydratase, animal type: 118208575.
28) trans-Hexadec-2-enoyl-[acp] => Hexadecanoyl-[acp]. Hexadecanoyl-[acp] + NADP+ <=> trans-Hexadec-2-enoyl-[acp] + NADPH + H+ (R04970, EC 2.3.1.85, 1.3.1.-). Catalysed by fatty acid synthase, animal type: fasn; mitochondrial enoyl-[acyl-carrier protein] reductase / trans-2-enoyl-CoA reductase: mecr, 118230390.

[beta-Oxidation (module M00087, complete in this genome)]
1) Palmitoyl-CoA => trans-Hexadec-2-enoyl-CoA. Palmitoyl-CoA + FAD <=> trans-Hexadec-2-enoyl-CoA + FADH2 (R01279, EC 1.3.3.6, 1.3.8.7, 1.3.8.8, 1.3.8.9). Catalysed by acyl-CoA oxidase: acox1 (118219600), acox3 (118232081); acyl-CoA dehydrogenase: acadm (118229921); long-chain-acyl-CoA dehydrogenase: acadl (118214162); very long chain acyl-CoA dehydrogenase: acadvl (118222760).
2) trans-Hexadec-2-enoyl-CoA <=> (S)-3-Hydroxyhexadecanoyl-CoA. (S)-3-Hydroxyhexadecanoyl-CoA <=> trans-Hexadec-2-enoyl-CoA + H2O (R04738, EC 4.2.1.17). Catalysed by enoyl-CoA hydratase: echs1 (118217570); enoyl-CoA hydratase / 3-hydroxyacyl-CoA dehydrogenase / 3,2-trans-enoyl-CoA isomerase: ehhadh (118223161); enoyl-CoA hydratase / long-chain 3-hydroxyacyl-CoA dehydrogenase: hadhaa (118230436).
3) (S)-3-Hydroxyhexadecanoyl-CoA <=> 3-Oxopalmitoyl-CoA. (S)-3-Hydroxyhexadecanoyl-CoA + NAD+ <=> 3-Oxopalmitoyl-CoA + NADH + H+ (R04737, EC 1.1.1.211, 1.1.1.35). Catalysed by 3-hydroxyacyl-CoA dehydrogenase: hadh (118227603); enoyl-CoA hydratase / 3-hydroxyacyl-CoA dehydrogenase / 3,2-trans-enoyl-CoA isomerase: ehhadh; enoyl-CoA hydratase / long-chain 3-hydroxyacyl-CoA dehydrogenase: hadhaa.
4) 3-Oxopalmitoyl-CoA <=> Tetradecanoyl-CoA + Acetyl-CoA. Tetradecanoyl-CoA + Acetyl-CoA <=> CoA + 3-Oxopalmitoyl-CoA (R03991, EC 2.3.1.16). Catalysed by acetyl-CoA acyltransferase 2: acaa2 (118237582); acetyl-CoA acyltransferase: hadhb (118230437); acetyl-CoA acyltransferase 1: acaa1 (118225792).
5) Tetradecanoyl-CoA => trans-Tetradec-2-enoyl-CoA. Tetradecanoyl-CoA + FAD <=> trans-Tetradec-2-enoyl-CoA + FADH2 (R03990, EC 1.3.3.6, 1.3.8.7, 1.3.8.8, 1.3.8.9). Catalysed by acyl-CoA oxidase: acox1, acox3; acyl-CoA dehydrogenase: acadm; long-chain-acyl-CoA dehydrogenase: acadl; very long chain acyl-CoA dehydrogenase: acadvl.
6) trans-Tetradec-2-enoyl-CoA <=> (S)-3-Hydroxytetradecanoyl-CoA. (S)-3-Hydroxytetradecanoyl-CoA <=> trans-Tetradec-2-enoyl-CoA + H2O (R04740, EC 4.2.1.17). Catalysed by enoyl-CoA hydratase: echs1; enoyl-CoA hydratase / 3-hydroxyacyl-CoA dehydrogenase / 3,2-trans-enoyl-CoA isomerase: ehhadh; enoyl-CoA hydratase / long-chain 3-hydroxyacyl-CoA dehydrogenase: hadhaa.
7) (S)-3-Hydroxytetradecanoyl-CoA <=> 3-Oxotetradecanoyl-CoA. (S)-3-Hydroxytetradecanoyl-CoA + NAD+ <=> 3-Oxotetradecanoyl-CoA + NADH (R04739, EC 1.1.1.211, 1.1.1.35). Catalysed by 3-hydroxyacyl-CoA dehydrogenase: hadh; enoyl-CoA hydratase / 3-hydroxyacyl-CoA dehydrogenase / 3,2-trans-enoyl-CoA isomerase: ehhadh; enoyl-CoA hydratase / long-chain 3-hydroxyacyl-CoA dehydrogenase: hadhaa.
8) 3-Oxotetradecanoyl-CoA <=> Lauroyl-CoA + Acetyl-CoA. Lauroyl-CoA + Acetyl-CoA <=> CoA + 3-Oxotetradecanoyl-CoA (R03858, EC 2.3.1.16). Catalysed by acetyl-CoA acyltransferase 2: acaa2; acetyl-CoA acyltransferase: hadhb; acetyl-CoA acyltransferase 1: acaa1.
9) Lauroyl-CoA => 2-trans-Dodecenoyl-CoA. Lauroyl-CoA + FAD <=> 2-trans-Dodecenoyl-CoA + FADH2 (R03857, EC 1.3.3.6, 1.3.8.7, 1.3.8.8). Catalysed by acyl-CoA oxidase: acox1, acox3; acyl-CoA dehydrogenase: acadm; long-chain-acyl-CoA dehydrogenase: acadl.
10) 2-trans-Dodecenoyl-CoA <=> (S)-3-Hydroxydodecanoyl-CoA. (S)-3-Hydroxydodecanoyl-CoA <=> 2-trans-Dodecenoyl-CoA + H2O (R04170, EC 4.2.1.17). Catalysed by enoyl-CoA hydratase: echs1; enoyl-CoA hydratase / 3-hydroxyacyl-CoA dehydrogenase / 3,2-trans-enoyl-CoA isomerase: ehhadh; enoyl-CoA hydratase / long-chain 3-hydroxyacyl-CoA dehydrogenase: hadhaa.
11) (S)-3-Hydroxydodecanoyl-CoA <=> 3-Oxododecanoyl-CoA. (S)-3-Hydroxydodecanoyl-CoA + NAD+ <=> 3-Oxododecanoyl-CoA + NADH + H+ (R04741, EC 1.1.1.211, 1.1.1.35). Catalysed by 3-hydroxyacyl-CoA dehydrogenase: hadh; enoyl-CoA hydratase / 3-hydroxyacyl-CoA dehydrogenase / 3,2-trans-enoyl-CoA isomerase: ehhadh; enoyl-CoA hydratase / long-chain 3-hydroxyacyl-CoA dehydrogenase: hadhaa.
12) 3-Oxododecanoyl-CoA <=> Decanoyl-CoA + Acetyl-CoA. Decanoyl-CoA + Acetyl-CoA <=> CoA + 3-Oxododecanoyl-CoA (R04742, EC 2.3.1.16). Catalysed by acetyl-CoA acyltransferase 2: acaa2; acetyl-CoA acyltransferase: hadhb; acetyl-CoA acyltransferase 1: acaa1.
13) Decanoyl-CoA => trans-Dec-2-enoyl-CoA. Decanoyl-CoA + FAD <=> trans-Dec-2-enoyl-CoA + FADH2 (R04754, EC 1.3.3.6, 1.3.8.7, 1.3.8.8). Catalysed by acyl-CoA oxidase: acox1, acox3; acyl-CoA dehydrogenase: acadm; long-chain-acyl-CoA dehydrogenase: acadl.
14) trans-Dec-2-enoyl-CoA <=> (S)-Hydroxydecanoyl-CoA. (S)-Hydroxydecanoyl-CoA <=> trans-Dec-2-enoyl-CoA + H2O (R04744, EC 4.2.1.17). Catalysed by enoyl-CoA hydratase: echs1; enoyl-CoA hydratase / 3-hydroxyacyl-CoA dehydrogenase / 3,2-trans-enoyl-CoA isomerase: ehhadh; enoyl-CoA hydratase / long-chain 3-hydroxyacyl-CoA dehydrogenase: hadhaa.
15) (S)-Hydroxydecanoyl-CoA <=> 3-Oxodecanoyl-CoA. (S)-Hydroxydecanoyl-CoA + NAD+ <=> 3-Oxodecanoyl-CoA + NADH + H+ (R04743, EC 1.1.1.211, 1.1.1.35). Catalysed by 3-hydroxyacyl-CoA dehydrogenase: hadh; enoyl-CoA hydratase / 3-hydroxyacyl-CoA dehydrogenase / 3,2-trans-enoyl-CoA isomerase: ehhadh; enoyl-CoA hydratase / long-chain 3-hydroxyacyl-CoA dehydrogenase: hadhaa.
16) 3-Oxodecanoyl-CoA <=> Octanoyl-CoA + Acetyl-CoA. Octanoyl-CoA + Acetyl-CoA <=> CoA + 3-Oxodecanoyl-CoA (R03778, EC 2.3.1.16). Catalysed by acetyl-CoA acyltransferase 2: acaa2; acetyl-CoA acyltransferase: hadhb; acetyl-CoA acyltransferase 1: acaa1.
17) Octanoyl-CoA => trans-Oct-2-enoyl-CoA. Octanoyl-CoA + FAD <=> trans-Oct-2-enoyl-CoA + FADH2 (R03777, EC 1.3.3.6, 1.3.8.7, 1.3.8.8). Catalysed by acyl-CoA oxidase: acox1, acox3; acyl-CoA dehydrogenase: acadm; long-chain-acyl-CoA dehydrogenase: acadl.
18) trans-Oct-2-enoyl-CoA <=> (S)-3-Hydroxyoctanoyl-CoA. (S)-3-Hydroxyoctanoyl-CoA <=> trans-Oct-2-enoyl-CoA + H2O (R04746, EC 4.2.1.17). Catalysed by enoyl-CoA hydratase: echs1; enoyl-CoA hydratase / 3-hydroxyacyl-CoA dehydrogenase / 3,2-trans-enoyl-CoA isomerase: ehhadh; enoyl-CoA hydratase / long-chain 3-hydroxyacyl-CoA dehydrogenase: hadhaa.
19) (S)-3-Hydroxyoctanoyl-CoA <=> 3-Oxooctanoyl-CoA. (S)-3-Hydroxyoctanoyl-CoA + NAD+ <=> 3-Oxooctanoyl-CoA + NADH + H+ (R04745, EC 1.1.1.211, 1.1.1.35). Catalysed by 3-hydroxyacyl-CoA dehydrogenase: hadh; enoyl-CoA hydratase / 3-hydroxyacyl-CoA dehydrogenase / 3,2-trans-enoyl-CoA isomerase: ehhadh; enoyl-CoA hydratase / long-chain 3-hydroxyacyl-CoA dehydrogenase: hadhaa.
20) 3-Oxooctanoyl-CoA <=> Hexanoyl-CoA + Acetyl-CoA. Hexanoyl-CoA + Acetyl-CoA <=> CoA + 3-Oxooctanoyl-CoA (R04747, EC 2.3.1.16). Catalysed by acetyl-CoA acyltransferase 2: acaa2; acetyl-CoA acyltransferase: hadhb; acetyl-CoA acyltransferase 1: acaa1.
21) Hexanoyl-CoA => trans-Hex-2-enoyl-CoA. Hexanoyl-CoA + FAD <=> trans-Hex-2-enoyl-CoA + FADH2 (R04751, EC 1.3.3.6, 1.3.8.1, 1.3.8.5, 1.3.8.7, 1.3.8.8). Catalysed by acyl-CoA oxidase: acox1, acox3; butyryl-CoA dehydrogenase: acads (118213228); acyl-CoA dehydrogenase: acadm; long-chain-acyl-CoA dehydrogenase: acadl; short-chain 2-methylacyl-CoA dehydrogenase: acadsb (118217576).
22) trans-Hex-2-enoyl-CoA <=> (S)-Hydroxyhexanoyl-CoA. (S)-Hydroxyhexanoyl-CoA <=> trans-Hex-2-enoyl-CoA + H2O (R04749, EC 4.2.1.17). Catalysed by enoyl-CoA hydratase: echs1; enoyl-CoA hydratase / 3-hydroxyacyl-CoA dehydrogenase / 3,2-trans-enoyl-CoA isomerase: ehhadh; enoyl-CoA hydratase / long-chain 3-hydroxyacyl-CoA dehydrogenase: hadhaa.
23) (S)-Hydroxyhexanoyl-CoA <=> 3-Oxohexanoyl-CoA. (S)-Hydroxyhexanoyl-CoA + NAD+ <=> 3-Oxohexanoyl-CoA + NADH + H+ (R04748, EC 1.1.1.211, 1.1.1.35). Catalysed by 3-hydroxyacyl-CoA dehydrogenase: hadh; enoyl-CoA hydratase / 3-hydroxyacyl-CoA dehydrogenase / 3,2-trans-enoyl-CoA isomerase: ehhadh; enoyl-CoA hydratase / long-chain 3-hydroxyacyl-CoA dehydrogenase: hadhaa.
24) 3-Oxohexanoyl-CoA <=> Butanoyl-CoA + Acetyl-CoA. Acetyl-CoA + Butanoyl-CoA <=> CoA + 3-Oxohexanoyl-CoA (R01177, EC 2.3.1.16, 2.3.1.9). Catalysed by acetyl-CoA C-acetyltransferase: acat2 (118230043), acat1 (118235916); acetyl-CoA acyltransferase 2: acaa2; acetyl-CoA acyltransferase: hadhb; acetyl-CoA acyltransferase 1: acaa1.
